Alanine and aspartate metabolism in Acidaminococcus intestini RyC-MR95
Subsystem of panAcidaminococcus_intestini (opencobra/cobratoolbox), a genome-scale metabolic model of Acidaminococcus intestini RyC-MR95. It holds 7 reactions and 12 genes.

1. Alanine Racemase (ALAR), EC 5.1.1.1
   L-alanine <-> D-alanine  (cytosol)
   Genes: 568816.8.peg.1793

2. D-alanine--D-alanine ligase (EC 6.3.2.4) (ALAALA)
   2 D-alanine + ATP -> ADP + D-Alanyl-D-alanine + H+ + phosphate  (cytosol)
   Genes: 568816.8.peg.1508

3. L-Asparagine Amidohydrolase / Cyanoamino Acid Metabolism / Nitrogen Metabolism Ec:3.5.1.1 Ec:3.5.1.38 (r0127)
   L-asparagine + H2O -> L-aspartate + Ammonium  (cytosol)
   Genes: 568816.8.peg.2393

4. argininosuccinate synthase, reversible (ARGSSr)
   L-aspartate + ATP + L-citrulline <-> AMP + N(omega)-(L-Arginino)succinate + H+ + Diphosphate  (cytosol)
   Genes: 568816.8.peg.2045

5. Argininosuccinate Lyase (ARGSL), EC 4.3.2.1
   N(omega)-(L-Arginino)succinate <-> L-arginine + Fumarate  (cytosol)
   Genes: 568816.8.peg.2044 or 568816.8.peg.2379

6. L-aspartase (ASPT), EC 4.3.1.1
   L-aspartate -> Fumarate + Ammonium  (cytosol)
   Genes: 568816.8.peg.1109

7. Aspartate Transaminase (ASPTA), EC 2.6.1.1
   2-Oxoglutarate + L-aspartate <-> L-glutamate + Oxaloacetate  (cytosol)
   Genes: 568816.8.peg.1178 or 568816.8.peg.1256 or 568816.8.peg.1526 or 568816.8.peg.410 or 568816.8.peg.412